A KEGG organism pathway
Organism: Francisella tularensis subsp. holarctica FTNF002-00 (Prokaryotes > Bacteria > other Gammaproteobacteria > Francisella)
The steps and any description are KEGG's general ones. This genome's genes are matched to them by orthology.

Reaction sequence 1 (genes listed for only part of it):
(1) 3-Phospho-D-glycerate => 3-Phosphonooxypyruvate. 3-Phospho-D-glycerate + NAD+ <=> 3-Phosphonooxypyruvate + NADH + H+ (R01513, EC 1.1.1.95). Catalysed by D-3-phosphoglycerate dehydrogenase / 2-oxoglutarate reductase: FTA_0754.
(2) 3-Phosphonooxypyruvate => O-Phospho-L-serine. O-Phospho-L-serine + 2-Oxoglutarate <=> 3-Phosphonooxypyruvate + L-Glutamate (R04173, EC 2.6.1.52). Catalysed by phosphoserine aminotransferase: serC (FTA_1073).
(3) O-Phospho-L-serine => L-Serine. Reaction R00582. No gene is listed for this step.

Further reactions:
- Glycine => L-Serine. 5,10-Methylenetetrahydrofolate + Glycine + H2O <=> Tetrahydrofolate + L-Serine (R00945, EC 2.1.2.1). Catalysed by glycine hydroxymethyltransferase: glyA (FTA_0743).
- 2-Phospho-D-glycerate <=> Phosphoenolpyruvate. 2-Phospho-D-glycerate <=> Phosphoenolpyruvate + H2O (R00658, EC 4.2.1.11). Catalysed by enolase 1/2/3: eno (FTA_1611).
- Oxaloacetate => (S)-Malate. (S)-Malate + NAD+ <=> Oxaloacetate + NADH + H+ (R00342, EC 1.1.1.37). Catalysed by malate dehydrogenase: mdh (FTA_1040).
- Acetate <=> Acetyl phosphate. ATP + Acetate <=> ADP + Acetyl phosphate (R00315, EC 2.7.2.1). Catalysed by acetate kinase: ackA (FTA_0017).
- Acetyl phosphate <=> Acetyl-CoA. Acetyl-CoA + Orthophosphate <=> CoA + Acetyl phosphate (R00230, EC 2.3.1.8). Catalysed by phosphate acetyltransferase: FTA_0018.
- Acetate <=> Acetyl-CoA. ATP + Acetate + CoA <=> AMP + Diphosphate + Acetyl-CoA (R00235, EC 6.2.1.1). Catalysed by acetyl-CoA synthetase: FTA_1434.
- (2R)-3-Sulfolactate => 3-Sulfopyruvate. (2R)-3-Sulfolactate + NAD+ <=> 3-Sulfopyruvate + NADH + H+ (R07136, EC 1.1.1.37). Catalysed by malate dehydrogenase: mdh.
- Glycerone phosphate <=> D-Fructose 1,6-bisphosphate. D-Fructose 1,6-bisphosphate <=> Glycerone phosphate + D-Glyceraldehyde 3-phosphate (R01068, EC 4.1.2.13). Catalysed by fructose-bisphosphate aldolase, class II: fba (FTA_1212).
- D-Fructose 1,6-bisphosphate => D-Fructose 6-phosphate. D-Fructose 1,6-bisphosphate + H2O <=> D-Fructose 6-phosphate + Orthophosphate (R00762, EC 3.1.3.11). Catalysed by fructose-1,6-bisphosphatase II: glpX (FTA_1800).
- L-Serine => 5,10-Methylenetetrahydromethanopterin. L-Serine + 5,6,7,8-Tetrahydromethanopterin <=> 5,10-Methylenetetrahydromethanopterin + Glycine + H2O (R09099, EC 2.1.2.1). Catalysed by glycine hydroxymethyltransferase: glyA.
- 2-Phospho-D-glycerate <=> 3-Phospho-D-glycerate (R01518, EC 5.4.2.12). Catalysed by 2,3-bisphosphoglycerate-independent phosphoglycerate mutase: gpmI (FTA_1575).

The pathway described above: Methane metabolism - Francisella tularensis subsp. holarctica FTNF002-00
KEGG pathway fta00680
Class: Metabolism > Energy metabolism
